Polyketide sugar unit biosynthesis in Methanosarcina acetivorans (strain ATCC 35395 / DSM 2834 / JCM 12185 / C2A)
Subsystem of Path2Models BMID000000141989, a genome-scale metabolic model of Methanosarcina acetivorans (strain ATCC 35395 / DSM 2834 / JCM 12185 / C2A). It holds 4 reactions and 17 genes.
The model assigns no subsystems; reactions are grouped by the KEGG pathway of their KEGG reaction, so a group may be only a fragment of its pathway. Arrows are two-way because the pipeline did not curate directions.

1. dTDP-6-deoxy-L-talose:NADP+ 4-oxidoreductase (MNXR19172_i), EC 1.1.1.133, 1.1.1.134
   H(+) + dTDP-4-dehydro-6-deoxy-L-mannose(2-) + NADPH <-> NADP(+) + dTDP-6-deoxy-beta-L-mannose  (intracellular)
   Genes: rfbD [MA3778] or MetaCyc_GI2O_3821_MONOMER
   KEGG R02776, R02777

2. dTDP-4-dehydro-6-deoxy-D-glucose 3,5-epimerase (MNXR20325_i), EC 5.1.3.13
   dTDP-4-dehydro-6-deoxy-L-mannose(2-) <-> dTDP-4-dehydro-6-deoxy-alpha-D-glucose  (intracellular)
   Genes: MA_RS09955 [MA1909] or rfbC [MA3780] or MetaCyc_GI2O_3823_MONOMER
   KEGG R06514

3. dTDPglucose 4,6-hydro-lyase (MNXR5009_i), EC 4.2.1.46
   H2O + dTDP-4-dehydro-6-deoxy-alpha-D-glucose <-> dTDP-alpha-D-glucose  (intracellular)
   Genes: rfbB [MA2186] or rfbB [MA3779] or MetaCyc_GI2O_2204_MONOMER or MetaCyc_GI2O_3822_MONOMER or MetaCyc_GI2O_4518_MONOMER or MetaCyc_GI2O_4522_MONOMER
   KEGG R06513

4. dTTP:alpha-D-glucose-1-phosphate thymidylyltransferase (MNXR31449_i), EC 2.7.7.24, 2.7.7.33
   H(+) + diphosphate(3-) + dTDP-alpha-D-glucose <-> H(+) + dTTP(3-) + alpha-D-glucose 1-phosphate(2-)  (intracellular)
   Genes: MA_RS11325 [MA2183] or glmU [MA3022] or MA_RS19670 [MA3777] or MetaCyc_GI2O_2201_MONOMER or MetaCyc_GI2O_3055_MONOMER or MetaCyc_GI2O_3058_MONOMER or MetaCyc_GI2O_3820_MONOMER
   KEGG R02328